A KEGG organism pathway
Organism: Galbibacter sp. BG1 (Prokaryotes > Bacteria > Bacteroidota > Galbibacter)
Projected from a reference pathway through KEGG orthologs, so not all of it need apply to this organism.
Only part of this genome's gene assignments is listed here.

Reaction sequence 1
(1) Acetyl-[acyl-carrier protein] + Malonyl-[acyl-carrier protein] => Acetoacetyl-[acp]. Acetyl-[acyl-carrier protein] + Malonyl-[acyl-carrier protein] <=> Acetoacetyl-[acp] + CO2 + Acyl-carrier protein (R04355, EC 2.3.1.179, 2.3.1.41). Catalysed by 3-oxoacyl-[acyl-carrier-protein] synthase I: HX109_13940; 3-oxoacyl-[acyl-carrier-protein] synthase II: fabF (HX109_04705).
(2) Acetoacetyl-[acp] => (3R)-3-Hydroxybutanoyl-[acyl-carrier protein]. (3R)-3-Hydroxybutanoyl-[acyl-carrier protein] + NADP+ <=> Acetoacetyl-[acp] + NADPH + H+ (R04533, EC 1.1.1.100). Catalysed by 3-oxoacyl-[acyl-carrier protein] reductase: fabG (HX109_14775).
(3) (3R)-3-Hydroxybutanoyl-[acyl-carrier protein] => But-2-enoyl-[acyl-carrier protein]. (3R)-3-Hydroxybutanoyl-[acyl-carrier protein] <=> But-2-enoyl-[acyl-carrier protein] + H2O (R04428, EC 4.2.1.59). Catalysed by 3-hydroxyacyl-[acyl-carrier-protein] dehydratase: HX109_13945; UDP-3-O-[3-hydroxymyristoyl] N-acetylglucosamine deacetylase / 3-hydroxyacyl-[acyl-carrier-protein] dehydratase: HX109_14810.
(4) But-2-enoyl-[acyl-carrier protein] => Butyryl-[acp]. Butyryl-[acp] + NAD+ <=> But-2-enoyl-[acyl-carrier protein] + NADH + H+ (R04429, EC 1.3.1.9). Catalysed by enoyl-[acyl-carrier protein] reductase I: HX109_11615; enoyl-[acyl-carrier protein] reductase II: HX109_10400. Alternatively: Butyryl-[acp] + NADP+ <=> But-2-enoyl-[acyl-carrier protein] + NADPH + H+ (R04430, EC 1.3.1.10, 1.3.1.104). Catalysed by enoyl-[acyl-carrier protein] reductase I: HX109_11615; enoyl-[acyl-carrier protein] reductase III: HX109_13950.
(5) Butyryl-[acp] + Malonyl-[acyl-carrier protein] => 3-Oxohexanoyl-[acp]. Butyryl-[acp] + Malonyl-[acyl-carrier protein] <=> 3-Oxohexanoyl-[acp] + CO2 + Acyl-carrier protein (R04952, EC 2.3.1.179, 2.3.1.41). Catalysed by 3-oxoacyl-[acyl-carrier-protein] synthase I: HX109_13940; 3-oxoacyl-[acyl-carrier-protein] synthase II: fabF.
(6) 3-Oxohexanoyl-[acp] => (3R)-3-Hydroxyhexanoyl-[acyl-carrier protein]. (3R)-3-Hydroxyhexanoyl-[acyl-carrier protein] + NADP+ <=> 3-Oxohexanoyl-[acp] + NADPH + H+ (R04953, EC 1.1.1.100). Catalysed by 3-oxoacyl-[acyl-carrier protein] reductase: fabG.
(7) (3R)-3-Hydroxyhexanoyl-[acyl-carrier protein] => trans-Hex-2-enoyl-[acp]. (3R)-3-Hydroxyhexanoyl-[acyl-carrier protein] <=> trans-Hex-2-enoyl-[acp] + H2O (R04954, EC 4.2.1.59). Catalysed by 3-hydroxyacyl-[acyl-carrier-protein] dehydratase: HX109_13945; UDP-3-O-[3-hydroxymyristoyl] N-acetylglucosamine deacetylase / 3-hydroxyacyl-[acyl-carrier-protein] dehydratase: HX109_14810.
(8) trans-Hex-2-enoyl-[acp] => Hexanoyl-[acp]. Hexanoyl-[acp] + NAD+ <=> trans-Hex-2-enoyl-[acp] + NADH + H+ (R04955, EC 1.3.1.9). Catalysed by enoyl-[acyl-carrier protein] reductase I: HX109_11615; enoyl-[acyl-carrier protein] reductase II: HX109_10400. Alternatively: Hexanoyl-[acp] + NADP+ <=> trans-Hex-2-enoyl-[acp] + NADPH + H+ (R04956, EC 1.3.1.10, 1.3.1.104). Catalysed by enoyl-[acyl-carrier protein] reductase I: HX109_11615; enoyl-[acyl-carrier protein] reductase III: HX109_13950.
(9) Hexanoyl-[acp] + Malonyl-[acyl-carrier protein] => 3-Oxooctanoyl-[acp]. Hexanoyl-[acp] + Malonyl-[acyl-carrier protein] <=> 3-Oxooctanoyl-[acp] + CO2 + Acyl-carrier protein (R04957, EC 2.3.1.179, 2.3.1.41). Catalysed by 3-oxoacyl-[acyl-carrier-protein] synthase I: HX109_13940; 3-oxoacyl-[acyl-carrier-protein] synthase II: fabF.
(10) 3-Oxooctanoyl-[acp] => (3R)-3-Hydroxyoctanoyl-[acyl-carrier protein]. (3R)-3-Hydroxyoctanoyl-[acyl-carrier protein] + NADP+ <=> 3-Oxooctanoyl-[acp] + NADPH + H+ (R04536, EC 1.1.1.100). Catalysed by 3-oxoacyl-[acyl-carrier protein] reductase: fabG.
(11) (3R)-3-Hydroxyoctanoyl-[acyl-carrier protein] => trans-Oct-2-enoyl-[acp]. (3R)-3-Hydroxyoctanoyl-[acyl-carrier protein] <=> trans-Oct-2-enoyl-[acp] + H2O (R04537, EC 4.2.1.59). Catalysed by 3-hydroxyacyl-[acyl-carrier-protein] dehydratase: HX109_13945; UDP-3-O-[3-hydroxymyristoyl] N-acetylglucosamine deacetylase / 3-hydroxyacyl-[acyl-carrier-protein] dehydratase: HX109_14810.
(12) trans-Oct-2-enoyl-[acp] => Octanoyl-[acp]. Octanoyl-[acp] + NAD+ <=> trans-Oct-2-enoyl-[acp] + NADH + H+ (R04958, EC 1.3.1.9). Catalysed by enoyl-[acyl-carrier protein] reductase I: HX109_11615; enoyl-[acyl-carrier protein] reductase II: HX109_10400. Alternatively: Octanoyl-[acp] + NADP+ <=> trans-Oct-2-enoyl-[acp] + NADPH + H+ (R04959, EC 1.3.1.10, 1.3.1.104). Catalysed by enoyl-[acyl-carrier protein] reductase I: HX109_11615; enoyl-[acyl-carrier protein] reductase III: HX109_13950.
(13) Octanoyl-[acp] + Malonyl-[acyl-carrier protein] => 3-Oxodecanoyl-[acp]. Octanoyl-[acp] + Malonyl-[acyl-carrier protein] <=> 3-Oxodecanoyl-[acp] + CO2 + Acyl-carrier protein (R04960, EC 2.3.1.179, 2.3.1.41). Catalysed by 3-oxoacyl-[acyl-carrier-protein] synthase I: HX109_13940; 3-oxoacyl-[acyl-carrier-protein] synthase II: fabF.
(14) 3-Oxodecanoyl-[acp] => (3R)-3-Hydroxydecanoyl-[acyl-carrier protein]. (3R)-3-Hydroxydecanoyl-[acyl-carrier protein] + NADP+ <=> 3-Oxodecanoyl-[acp] + NADPH (R04534, EC 1.1.1.100). Catalysed by 3-oxoacyl-[acyl-carrier protein] reductase: fabG.
(15) (3R)-3-Hydroxydecanoyl-[acyl-carrier protein] => trans-Dec-2-enoyl-[acp]. (3R)-3-Hydroxydecanoyl-[acyl-carrier protein] <=> trans-Dec-2-enoyl-[acp] + H2O (R04535, EC 4.2.1.59). Catalysed by 3-hydroxyacyl-[acyl-carrier-protein] dehydratase: HX109_13945; UDP-3-O-[3-hydroxymyristoyl] N-acetylglucosamine deacetylase / 3-hydroxyacyl-[acyl-carrier-protein] dehydratase: HX109_14810.
(16) trans-Dec-2-enoyl-[acp] => Decanoyl-[acp]. Decanoyl-[acp] + NAD+ <=> trans-Dec-2-enoyl-[acp] + NADH + H+ (R04961, EC 1.3.1.9). Catalysed by enoyl-[acyl-carrier protein] reductase I: HX109_11615; enoyl-[acyl-carrier protein] reductase II: HX109_10400. Alternatively: Decanoyl-[acp] + NADP+ <=> trans-Dec-2-enoyl-[acp] + NADPH + H+ (R04962, EC 1.3.1.10, 1.3.1.104). Catalysed by enoyl-[acyl-carrier protein] reductase I: HX109_11615; enoyl-[acyl-carrier protein] reductase III: HX109_13950.
(17) Decanoyl-[acp] + Malonyl-[acyl-carrier protein] => 3-Oxododecanoyl-[acp]. Decanoyl-[acp] + Malonyl-[acyl-carrier protein] <=> 3-Oxododecanoyl-[acp] + CO2 + Acyl-carrier protein (R04963, EC 2.3.1.179, 2.3.1.41). Catalysed by 3-oxoacyl-[acyl-carrier-protein] synthase I: HX109_13940; 3-oxoacyl-[acyl-carrier-protein] synthase II: fabF.
(18) 3-Oxododecanoyl-[acp] => (3R)-3-Hydroxydodecanoyl-[acyl-carrier protein]. (3R)-3-Hydroxydodecanoyl-[acyl-carrier protein] + NADP+ <=> 3-Oxododecanoyl-[acp] + NADPH + H+ (R04964, EC 1.1.1.100). Catalysed by 3-oxoacyl-[acyl-carrier protein] reductase: fabG.
(19) (3R)-3-Hydroxydodecanoyl-[acyl-carrier protein] => trans-Dodec-2-enoyl-[acp]. (3R)-3-Hydroxydodecanoyl-[acyl-carrier protein] <=> trans-Dodec-2-enoyl-[acp] + H2O (R04965, EC 4.2.1.59). Catalysed by 3-hydroxyacyl-[acyl-carrier-protein] dehydratase: HX109_13945; UDP-3-O-[3-hydroxymyristoyl] N-acetylglucosamine deacetylase / 3-hydroxyacyl-[acyl-carrier-protein] dehydratase: HX109_14810.
(20) trans-Dodec-2-enoyl-[acp] => Dodecanoyl-[acyl-carrier protein]. Dodecanoyl-[acyl-carrier protein] + NAD+ <=> trans-Dodec-2-enoyl-[acp] + NADH + H+ (R04724, EC 1.3.1.9). Catalysed by enoyl-[acyl-carrier protein] reductase I: HX109_11615; enoyl-[acyl-carrier protein] reductase II: HX109_10400. Alternatively: Dodecanoyl-[acyl-carrier protein] + NADP+ <=> trans-Dodec-2-enoyl-[acp] + NADPH + H+ (R04725, EC 1.3.1.10, 1.3.1.104). Catalysed by enoyl-[acyl-carrier protein] reductase I: HX109_11615; enoyl-[acyl-carrier protein] reductase III: HX109_13950.
(21) Dodecanoyl-[acyl-carrier protein] + Malonyl-[acyl-carrier protein] => 3-Oxotetradecanoyl-[acp]. Dodecanoyl-[acyl-carrier protein] + Malonyl-[acyl-carrier protein] <=> 3-Oxotetradecanoyl-[acp] + CO2 + Acyl-carrier protein (R04726, EC 2.3.1.179, 2.3.1.41). Catalysed by 3-oxoacyl-[acyl-carrier-protein] synthase I: HX109_13940; 3-oxoacyl-[acyl-carrier-protein] synthase II: fabF.
(22) 3-Oxotetradecanoyl-[acp] => (3R)-3-Hydroxytetradecanoyl-[acyl-carrier protein]. (3R)-3-Hydroxytetradecanoyl-[acyl-carrier protein] + NADP+ <=> 3-Oxotetradecanoyl-[acp] + NADPH + H+ (R04566, EC 1.1.1.100). Catalysed by 3-oxoacyl-[acyl-carrier protein] reductase: fabG.
(23) (3R)-3-Hydroxytetradecanoyl-[acyl-carrier protein] => trans-Tetradec-2-enoyl-[acp]. (3R)-3-Hydroxytetradecanoyl-[acyl-carrier protein] <=> trans-Tetradec-2-enoyl-[acp] + H2O (R04568, EC 4.2.1.59). Catalysed by 3-hydroxyacyl-[acyl-carrier-protein] dehydratase: HX109_13945; UDP-3-O-[3-hydroxymyristoyl] N-acetylglucosamine deacetylase / 3-hydroxyacyl-[acyl-carrier-protein] dehydratase: HX109_14810.
(24) trans-Tetradec-2-enoyl-[acp] => Tetradecanoyl-[acp]. Tetradecanoyl-[acp] + NAD+ <=> trans-Tetradec-2-enoyl-[acp] + NADH + H+ (R04966, EC 1.3.1.9). Catalysed by enoyl-[acyl-carrier protein] reductase I: HX109_11615; enoyl-[acyl-carrier protein] reductase II: HX109_10400. Alternatively: Tetradecanoyl-[acp] + NADP+ <=> trans-Tetradec-2-enoyl-[acp] + NADPH + H+ (R04967, EC 1.3.1.10, 1.3.1.104). Catalysed by enoyl-[acyl-carrier protein] reductase I: HX109_11615; enoyl-[acyl-carrier protein] reductase III: HX109_13950.
(25) Tetradecanoyl-[acp] + Malonyl-[acyl-carrier protein] => 3-Oxohexadecanoyl-[acp]. Tetradecanoyl-[acp] + Malonyl-[acyl-carrier protein] <=> 3-Oxohexadecanoyl-[acp] + CO2 + Acyl-carrier protein (R04968, EC 2.3.1.179, 2.3.1.41). Catalysed by 3-oxoacyl-[acyl-carrier-protein] synthase I: HX109_13940; 3-oxoacyl-[acyl-carrier-protein] synthase II: fabF.
(26) 3-Oxohexadecanoyl-[acp] => (3R)-3-Hydroxypalmitoyl-[acyl-carrier protein]. (3R)-3-Hydroxypalmitoyl-[acyl-carrier protein] + NADP+ <=> 3-Oxohexadecanoyl-[acp] + NADPH + H+ (R04543, EC 1.1.1.100). Catalysed by 3-oxoacyl-[acyl-carrier protein] reductase: fabG.
(27) (3R)-3-Hydroxypalmitoyl-[acyl-carrier protein] => trans-Hexadec-2-enoyl-[acp]. (3R)-3-Hydroxypalmitoyl-[acyl-carrier protein] <=> trans-Hexadec-2-enoyl-[acp] + H2O (R04544, EC 4.2.1.59). Catalysed by 3-hydroxyacyl-[acyl-carrier-protein] dehydratase: HX109_13945; UDP-3-O-[3-hydroxymyristoyl] N-acetylglucosamine deacetylase / 3-hydroxyacyl-[acyl-carrier-protein] dehydratase: HX109_14810.
(28) trans-Hexadec-2-enoyl-[acp] => Hexadecanoyl-[acp]. Hexadecanoyl-[acp] + NAD+ <=> trans-Hexadec-2-enoyl-[acp] + NADH + H+ (R04969, EC 1.3.1.9). Catalysed by enoyl-[acyl-carrier protein] reductase I: HX109_11615; enoyl-[acyl-carrier protein] reductase II: HX109_10400. Alternatively: Hexadecanoyl-[acp] + NADP+ <=> trans-Hexadec-2-enoyl-[acp] + NADPH + H+ (R04970, EC 1.3.1.10, 1.3.1.104). Catalysed by enoyl-[acyl-carrier protein] reductase I: HX109_11615; enoyl-[acyl-carrier protein] reductase III: HX109_13950.

Reaction sequence 2 (genes listed for only part of it)
(1) Acetyl-CoA => Malonyl-CoA. ATP + Acetyl-CoA + HCO3- <=> ADP + Orthophosphate + Malonyl-CoA (R00742, EC 6.4.1.2). Catalysed by acetyl-CoA carboxylase, biotin carboxylase subunit: accC (HX109_05210); acetyl-CoA carboxylase carboxyl transferase subunit alpha: HX109_01815; acetyl-CoA carboxylase carboxyl transferase subunit beta: HX109_09910; acetyl-CoA carboxylase biotin carboxyl carrier protein: accB (HX109_05205).
(2) Malonyl-CoA => Malonyl-[acyl-carrier protein]. Malonyl-CoA + Acyl-carrier protein <=> CoA + Malonyl-[acyl-carrier protein] (R01626, EC 2.3.1.39). Catalysed by [acyl-carrier-protein] S-malonyltransferase: fabD (HX109_07845).
(3) From the substrate of step 1: Acetyl-CoA => Acetyl-[acyl-carrier protein]. Reaction R01624.
(4) Acetyl-[acyl-carrier protein] + Malonyl-[acyl-carrier protein] => Acetoacetyl-[acp]. Reaction R04355 (HX109_13940, fabF), as in step 1 of reaction sequence 1.
  Alternative to steps 3-4: Acetyl-CoA + Malonyl-[acyl-carrier protein] => Acetoacetyl-[acp]. Acetyl-CoA + Malonyl-[acyl-carrier protein] <=> Acetoacetyl-[acp] + CoA + CO2 (R10707, EC 2.3.1.180). Catalysed by 3-oxoacyl-[acyl-carrier-protein] synthase III: HX109_00530, HX109_02435, HX109_05200.

Reaction sequence 3 (genes listed for only part of it)
(1) Palmitoyl-CoA => trans-Hexadec-2-enoyl-CoA. Palmitoyl-CoA + FAD <=> trans-Hexadec-2-enoyl-CoA + FADH2 (R01279, EC 1.3.3.6). Catalysed by acyl-CoA oxidase: HX109_07670.
(2) trans-Hexadec-2-enoyl-CoA <=> (S)-3-Hydroxyhexadecanoyl-CoA. Reaction R04738.
(3) (S)-3-Hydroxyhexadecanoyl-CoA <=> 3-Oxopalmitoyl-CoA. (S)-3-Hydroxyhexadecanoyl-CoA + NAD+ <=> 3-Oxopalmitoyl-CoA + NADH + H+ (R04737, EC 1.1.1.35). Catalysed by 3-hydroxyacyl-CoA dehydrogenase: HX109_00500.
(4) 3-Oxopalmitoyl-CoA <=> Tetradecanoyl-CoA + Acetyl-CoA. Tetradecanoyl-CoA + Acetyl-CoA <=> CoA + 3-Oxopalmitoyl-CoA (R03991, EC 2.3.1.16). Catalysed by acetyl-CoA acyltransferase: HX109_00490.
(5) Tetradecanoyl-CoA => trans-Tetradec-2-enoyl-CoA. Tetradecanoyl-CoA + FAD <=> trans-Tetradec-2-enoyl-CoA + FADH2 (R03990, EC 1.3.3.6). Catalysed by acyl-CoA oxidase: HX109_07670.
(6) trans-Tetradec-2-enoyl-CoA <=> (S)-3-Hydroxytetradecanoyl-CoA. Reaction R04740.
(7) (S)-3-Hydroxytetradecanoyl-CoA <=> 3-Oxotetradecanoyl-CoA. (S)-3-Hydroxytetradecanoyl-CoA + NAD+ <=> 3-Oxotetradecanoyl-CoA + NADH (R04739, EC 1.1.1.35). Catalysed by 3-hydroxyacyl-CoA dehydrogenase: HX109_00500.
(8) 3-Oxotetradecanoyl-CoA <=> Lauroyl-CoA + Acetyl-CoA. Lauroyl-CoA + Acetyl-CoA <=> CoA + 3-Oxotetradecanoyl-CoA (R03858, EC 2.3.1.16). Catalysed by acetyl-CoA acyltransferase: HX109_00490.
(9) Lauroyl-CoA => 2-trans-Dodecenoyl-CoA. Lauroyl-CoA + FAD <=> 2-trans-Dodecenoyl-CoA + FADH2 (R03857, EC 1.3.3.6). Catalysed by acyl-CoA oxidase: HX109_07670.
(10) 2-trans-Dodecenoyl-CoA <=> (S)-3-Hydroxydodecanoyl-CoA. Reaction R04170.
(11) (S)-3-Hydroxydodecanoyl-CoA <=> 3-Oxododecanoyl-CoA. (S)-3-Hydroxydodecanoyl-CoA + NAD+ <=> 3-Oxododecanoyl-CoA + NADH + H+ (R04741, EC 1.1.1.35). Catalysed by 3-hydroxyacyl-CoA dehydrogenase: HX109_00500.
(12) 3-Oxododecanoyl-CoA <=> Decanoyl-CoA + Acetyl-CoA. Decanoyl-CoA + Acetyl-CoA <=> CoA + 3-Oxododecanoyl-CoA (R04742, EC 2.3.1.16). Catalysed by acetyl-CoA acyltransferase: HX109_00490.
(13) Decanoyl-CoA => trans-Dec-2-enoyl-CoA. Decanoyl-CoA + FAD <=> trans-Dec-2-enoyl-CoA + FADH2 (R04754, EC 1.3.3.6). Catalysed by acyl-CoA oxidase: HX109_07670.
(14) trans-Dec-2-enoyl-CoA <=> (S)-Hydroxydecanoyl-CoA. Reaction R04744.
(15) (S)-Hydroxydecanoyl-CoA <=> 3-Oxodecanoyl-CoA. (S)-Hydroxydecanoyl-CoA + NAD+ <=> 3-Oxodecanoyl-CoA + NADH + H+ (R04743, EC 1.1.1.35). Catalysed by 3-hydroxyacyl-CoA dehydrogenase: HX109_00500.
(16) 3-Oxodecanoyl-CoA <=> Octanoyl-CoA + Acetyl-CoA. Octanoyl-CoA + Acetyl-CoA <=> CoA + 3-Oxodecanoyl-CoA (R03778, EC 2.3.1.16). Catalysed by acetyl-CoA acyltransferase: HX109_00490.
(17) Octanoyl-CoA => trans-Oct-2-enoyl-CoA. Octanoyl-CoA + FAD <=> trans-Oct-2-enoyl-CoA + FADH2 (R03777, EC 1.3.3.6). Catalysed by acyl-CoA oxidase: HX109_07670.
(18) trans-Oct-2-enoyl-CoA <=> (S)-3-Hydroxyoctanoyl-CoA. Reaction R04746.
(19) (S)-3-Hydroxyoctanoyl-CoA <=> 3-Oxooctanoyl-CoA. (S)-3-Hydroxyoctanoyl-CoA + NAD+ <=> 3-Oxooctanoyl-CoA + NADH + H+ (R04745, EC 1.1.1.35). Catalysed by 3-hydroxyacyl-CoA dehydrogenase: HX109_00500.
(20) 3-Oxooctanoyl-CoA <=> Hexanoyl-CoA + Acetyl-CoA. Hexanoyl-CoA + Acetyl-CoA <=> CoA + 3-Oxooctanoyl-CoA (R04747, EC 2.3.1.16). Catalysed by acetyl-CoA acyltransferase: HX109_00490.
(21) Hexanoyl-CoA => trans-Hex-2-enoyl-CoA. Hexanoyl-CoA + FAD <=> trans-Hex-2-enoyl-CoA + FADH2 (R04751, EC 1.3.3.6, 1.3.8.1). Catalysed by acyl-CoA oxidase: HX109_07670; butyryl-CoA dehydrogenase: HX109_08920.
(22) trans-Hex-2-enoyl-CoA <=> (S)-Hydroxyhexanoyl-CoA. Reaction R04749.
(23) (S)-Hydroxyhexanoyl-CoA <=> 3-Oxohexanoyl-CoA. (S)-Hydroxyhexanoyl-CoA + NAD+ <=> 3-Oxohexanoyl-CoA + NADH + H+ (R04748, EC 1.1.1.35). Catalysed by 3-hydroxyacyl-CoA dehydrogenase: HX109_00500.
(24) 3-Oxohexanoyl-CoA <=> Butanoyl-CoA + Acetyl-CoA. Acetyl-CoA + Butanoyl-CoA <=> CoA + 3-Oxohexanoyl-CoA (R01177, EC 2.3.1.16, 2.3.1.9). Catalysed by acetyl-CoA C-acetyltransferase: HX109_10550; acetyl-CoA acyltransferase: HX109_00490.
(25) Butanoyl-CoA <=> Crotonoyl-CoA. Butanoyl-CoA + FAD <=> FADH2 + Crotonoyl-CoA (R01175, EC 1.3.3.6, 1.3.8.1). Catalysed by acyl-CoA oxidase: HX109_07670; butyryl-CoA dehydrogenase: HX109_08920.
(26) Crotonoyl-CoA <=> (S)-3-Hydroxybutanoyl-CoA. Reaction R03026.
(27) (S)-3-Hydroxybutanoyl-CoA <=> Acetoacetyl-CoA. (S)-3-Hydroxybutanoyl-CoA + NAD+ <=> Acetoacetyl-CoA + NADH + H+ (R01975, EC 1.1.1.35). Catalysed by 3-hydroxyacyl-CoA dehydrogenase: HX109_00500.
(28) Acetoacetyl-CoA <=> Acetyl-CoA. 2 Acetyl-CoA <=> CoA + Acetoacetyl-CoA (R00238, EC 2.3.1.16, 2.3.1.9). Catalysed by acetyl-CoA C-acetyltransferase: HX109_10550; acetyl-CoA acyltransferase: HX109_00490.

Further reactions
  (6Z,9Z,12Z,15Z,18Z,21Z)-Tetracosahexaenoyl-CoA => (2E,6Z,9Z,12Z,15Z,18Z,21Z)-Tetracosaheptaenoyl-CoA. (6Z,9Z,12Z,15Z,18Z,21Z)-Tetracosahexaenoyl-CoA + Oxygen <=> (2E,6Z,9Z,12Z,15Z,18Z,21Z)-Tetracosaheptaenoyl-CoA + Hydrogen peroxide (R07934, EC 1.3.3.6). Catalysed by acyl-CoA oxidase: HX109_07670.
  (6Z,9Z,12Z,15Z,18Z)-Tetracosapentaenoyl-CoA => (2E,6Z,9Z,12Z,15Z,18Z)-Tetracosahexaenoyl-CoA. (6Z,9Z,12Z,15Z,18Z)-Tetracosapentaenoyl-CoA + Oxygen <=> (2E,6Z,9Z,12Z,15Z,18Z)-Tetracosahexaenoyl-CoA + Hydrogen peroxide (R07950, EC 1.3.3.6). Catalysed by acyl-CoA oxidase: HX109_07670.
  Hexadecanoic acid => Palmitoyl-CoA. ATP + Hexadecanoic acid + CoA <=> AMP + Palmitoyl-CoA + Diphosphate (R01280, EC 6.2.1.3). Catalysed by long-chain-fatty-acid---CoA ligase: HX109_00510.
  Hexadecanoyl-[acp] => 3-Oxostearoyl-[acp]. Hexadecanoyl-[acp] + Malonyl-[acyl-carrier protein] <=> 3-Oxostearoyl-[acp] + Acyl-carrier protein + CO2 (R07762, EC 2.3.1.179, 2.3.1.41). Catalysed by 3-oxoacyl-[acyl-carrier-protein] synthase I: HX109_13940; 3-oxoacyl-[acyl-carrier-protein] synthase II: fabF.
  3-Oxostearoyl-[acp] => (3R)-3-Hydroxyoctadecanoyl-[acyl-carrier protein]. 3-Oxostearoyl-[acp] + NADPH + H+ <=> (3R)-3-Hydroxyoctadecanoyl-[acyl-carrier protein] + NADP+ (R07763, EC 1.1.1.100). Catalysed by 3-oxoacyl-[acyl-carrier protein] reductase: fabG.
  (3R)-3-Hydroxyoctadecanoyl-[acyl-carrier protein] => (2E)-Octadecenoyl-[acp]. (3R)-3-Hydroxyoctadecanoyl-[acyl-carrier protein] <=> (2E)-Octadecenoyl-[acp] + H2O (R07764, EC 2.3.1.-, 4.2.1.-). Catalysed by 3-hydroxyacyl-[acyl-carrier-protein] dehydratase: HX109_13945.
  (2E)-Octadecenoyl-[acp] => Octadecanoyl-[acyl-carrier protein]. (2E)-Octadecenoyl-[acp] + NADH + H+ <=> Octadecanoyl-[acyl-carrier protein] + NAD+ (R07765, EC 1.3.1.9). Catalysed by enoyl-[acyl-carrier protein] reductase I: HX109_11615; enoyl-[acyl-carrier protein] reductase II: HX109_10400.
  Links Octadecanoyl-[acyl-carrier protein] and Oleoyl-[acyl-carrier protein]. Octadecanoyl-[acyl-carrier protein] + 2 Reduced ferredoxin + Oxygen + 2 H+ <=> Oleoyl-[acyl-carrier protein] + 2 Oxidized ferredoxin + 2 H2O (R03370, EC 1.14.19.2). Catalysed by acyl-[acyl-carrier protein] desaturase: HX109_06970.

Name of this pathway: Fatty acid metabolism - Galbibacter sp. BG1
KEGG pathway gaa01212
Class: Pathway map

Modules complete in this genome
  beta-Oxidation, acyl-CoA synthesis (M00086)
  Fatty acid biosynthesis, initiation (M00082)
  Fatty acid biosynthesis, elongation (M00083)
